Central Metabolism in Achromobacter
Subsystem of Fig3A_workspace (cristalzucsd/Achromobacter_xylosoxidans), a genome-scale metabolic model of Achromobacter. It holds 6 reactions and 7 genes.
The model file names no subsystems; reactions are grouped by the subsystem or pathway that their identifiers have in BiGG, VMH, KEGG or MetaCyc, so a group may be only a fragment of its pathway.

reaction | equation | compartment | EC | gene rule | PMID
R_13PPDH: 1,3-propanediol dehydrogenase | 3-Hydroxypropanal + H+ + NADH <=> 1,3-Propanediol + NAD+ | cytosol | 1.1.1.202 | G_fig_222_273_peg_6042 [fig_222_273_peg_6042] | -
R_G3PD: Glycerol-3-phosphate dehydrogenase (FAD) | FAD + Glycerol 3-phosphate <=> Dihydroxyacetone phosphate + FADH2 | cytosol | 1.1.5.3, 1.1.99.5 | G_fig_222_273_peg_3334 [fig_222_273_peg_3334] | -
R_INS2D: Inositol 2-dehydrogenase | Myo-Inositol + NAD+ => 2-Inosose + H+ + NADH | cytosol | 1.1.1.18 | G_fig_222_273_peg_5895 [fig_222_273_peg_5895] | -
R_OCOAT1: 3-oxoacid CoA-transferase (Succinyl-CoA: acetoacetate) | Acetoacetate + Succinyl-CoA <=> Acetoacetyl-CoA + Succinate | cytosol | 2.8.3.5 | G_fig_222_273_peg_1444 [fig_222_273_peg_1444] or G_fig_222_273_peg_421 [fig_222_273_peg_421] or (G_fig_222_273_peg_1443 [fig_222_273_peg_1443] and G_fig_222_273_peg_1444 [fig_222_273_peg_1444]) | -
R_PPDK: Pyruvate,phosphate dikinase. | ATP + Phosphate + Pyruvate => AMP + H+ + Phosphoenolpyruvate + Diphosphate | cytosol | 2.7.9.1 | G_fig_222_273_peg_2500 [fig_222_273_peg_2500] | -
R_VACOAI: Vinylacetyl-CoA Delta-isomerase | Vinylacetyl-CoA <=> Crotonoyl-CoA | cytosol | 5.3.3.3 | - | -